264.27 (emmamglass/PATHGENN): Terpenoid backbone biosynthesis
Organism: Francisella tularensis subsp. novicida
11 reactions and 10 genes.
The model file names no subsystems; reactions are grouped by the subsystem or pathway that their identifiers have in BiGG, VMH, KEGG or MetaCyc, so a group may be only a fragment of its pathway.
Gene identifiers with a prefix, such as ftn:FTN_1110, appear to be sequence matches in KEGG and can belong to other species.

- 2-C-methyl-D-erythritol2-4-cyclodiphosphate + CMP → 2-phospho-4--cytidine5-diphospho-2-C-methyl-D-erythritol in the cytosol. 2-C-methyl-D-erythritol 2,4-cyclodiphosphate synthase (EC 4.6.1.12), encoded by ftn:FTN_1110.
- 4--cytidine5-diphospho-2-C-methyl-D-erythritol + ATP ⇌ ADP + H+ + 2-phospho-4--cytidine5-diphospho-2-C-methyl-D-erythritol in the cytosol. Cdp-Me Kinase (EC 2.7.1.148), encoded by fto:X557_00800.
- 2-C-methyl-D-erythritol4-phosphate + NADP ⇌ NADPH + H+ + 1-deoxy-D-xylulose5-phosphate in the cytosol. 1-Deoxy-D-xylulose-5-phosphate isomeroreductase (EC 1.1.1.267), encoded by ftu:FTT_1574c.
- 2 H+ + 2-C-methyl-D-erythritol2-4-cyclodiphosphate + 2 Reducedferredoxin ⇌ H2O + 1-Hydroxy-2-methyl-2-butenyl 4-diphosphate + 2 Oxidizedferredoxin in the cytosol. (E)-4-hydroxy-3-methylbut-2-en-1-yl-diphosphate:oxidized ferredoxin (EC 1.17.7.1), encoded by ftn:FTN_1076.
- 1-Hydroxy-2-methyl-2-butenyl 4-diphosphate + NADH + H+ → DMAPP + H2O + NAD in the cytosol. (E)-4-hydroxy-3-methylbut-2-en-1-yl diphosphate reductase (EC 1.17.1.2), encoded by sth:STH1670 or fcf:FNFX1_0354.
- Isopentenyldiphosphate ⇌ DMAPP in the cytosol. Isopentenylpyrophosphate Isomerase (EC 5.3.3.2), encoded by fmr:Fuma_04616.
- Isopentenyldiphosphate + DMAPP → PPi + H+ + Geranyldiphosphate in the cytosol. (2E,6E)-farnesyl diphosphate synthetase (EC 2.5.1.1), encoded by ftn:FTN_1470.
- Geranyldiphosphate + Isopentenyldiphosphate → PPi + H+ + Farnesyldiphosphate in the cytosol. (2E,6E)-farnesyl diphosphate synthase (EC 2.5.1.10), encoded by ftn:FTN_1470.
- 5 Isopentenyldiphosphate + Farnesyldiphosphate → 5 PPi + 5 H+ + Farnesylfarnesylgeraniol in the cytosol. (2E,6E)-Farnesyl-Diphosphate:Isopentenyl-Diphosphate Farnesyltranstransferase (Adding 5 Isopentenyl Units) (EC 2.5.1.90), encoded by ftn:FTN_0922.
- NADPH + H+ + 1-Hydroxy-2-methyl-2-butenyl 4-diphosphate → H2O + NADP + Isopentenyldiphosphate in the cytosol. (E)-4-hydroxy-3-methylbut-2-en-1-yl diphosphate reductase (EC 1.17.1.2), encoded by sth:STH1670 or fcf:FNFX1_0354.
- 7 Isopentenyldiphosphate + trans,trans,cis-Geranylgeranyl diphosphate → Bactoprenyl diphosphate + 7 PPi + 7 H+ in the cytosol. Di-Trans,Poly-Cis-Decaprenyl-Diphosphate:Isopentenyl-Diphosphate (EC 2.5.1.31), encoded by ftn:FTN_0231.